Taurine and hypotaurine metabolism in Streptococcus pneumoniae (strain P1031)
Subsystem of Path2Models BMID000000140475, a genome-scale metabolic model of Streptococcus pneumoniae (strain P1031). It holds 4 reactions and 6 genes.
The model assigns no subsystems; reactions are grouped by the KEGG pathway of their KEGG reaction, so a group may be only a fragment of its pathway. Arrows are two-way because the pipeline did not curate directions.

1. acetyl-CoA:phosphate acetyltransferase (MNXR4502_i), EC 2.3.1.8
   CoA + acetyl phosphate(2-) <=> acetyl-CoA(4-) + phosphate  (intracellular)
   Genes: SPP_1105 or MetaCyc_GHE7_1083_MONOMER

2. ATP:acetate phosphotransferase (MNXR390_i), EC 2.7.2.1, 2.7.2.15
   acetyl phosphate(2-) + ADP <=> acetate + ATP  (intracellular)
   Genes: SPP_2080 or MetaCyc_GHE7_2037_MONOMER

3. L-glutamate:NAD+ oxidoreductase (deaminating) (MNXR32818_i), EC 1.4.1.2, 1.4.1.3, 1.4.1.4
   H2O + NAD(+) + L-glutamate <=> H(+) + NADH(2-) + NH4(+) + 2-oxoglutarate  (intracellular)
   Genes: SPP_1344

4. L-Alanine:NAD+ oxidoreductase (deaminating) (MNXR621_i), EC 1.4.1.1
   H2O + L-alanine zwitterion + NAD(+) <=> H(+) + NADH(2-) + NH4(+) + pyruvate  (intracellular)
   Genes: SPP_2017